One subsystem of Listeria monocytogenes EGD-e SEED model (ModelSEED/ProjectNotebooks), a genome-scale metabolic model of Listeria monocytogenes EGD: 9 reactions and 10 genes.

- H2O + ADPribose => AMP + ribose-5-phosphate in the cytosol. ADPribose ribophosphohydrolase (EC 3.6.1.13), encoded by peg.1956 or peg.482.
- O2 + L-Aspartate => H2O2 + H+ + Iminoaspartate in the cytosol. L-aspartate oxidase (EC 1.4.3.16), encoded by peg.2014.
- Glycerone-phosphate + Iminoaspartate => 2 H2O + Phosphate + H+ + Quinolinate in the cytosol. quinolinate synthase (EC 2.5.1.72), encoded by peg.2016.
- 2 H+ + PRPP + Quinolinate => CO2 + PPi + Nicotinate ribonucleotide in the cytosol. Nicotinate-nucleotide:pyrophosphate phosphoribosyltransferase (EC 2.4.2.19), encoded by peg.2015.
- PPi + Nicotinate ribonucleotide <=> H+ + PRPP + Niacin in the cytosol. Nicotinate D-ribonucleotide:pyrophosphate phosphoribosyltransferase (EC 2.4.2.11), encoded by peg.1084.
- ATP + Nicotinate ribonucleotide <=> PPi + Deamido-NAD in the cytosol. ATP:nicotinamide-nucleotide adenylyltransferase (EC 2.7.7.1), encoded by peg.1480.
- ATP + NH3 + Deamido-NAD => NAD + PPi + AMP in the cytosol. Deamino-NAD+:ammonia ligase (AMP-forming) (EC 6.3.1.5), encoded by peg.1085.
- ATP + NAD <=> NADP + ADP in the cytosol. ATP:NAD+ 2'-phosphotransferase (EC 2.7.1.23), encoded by peg.960.
- H2O + Nicotinamide => NH3 + Niacin in the cytosol. Nicotinamide amidohydrolase (EC 3.5.1.19), encoded by peg.2561.

Genes: peg.1084, peg.1956, peg.482, peg.2016, peg.2015, peg.1085, peg.2014, peg.960, peg.1480, peg.2561

Subsystem: NAD and NADP cofactor biosynthesis global